Alcanivorax-pacificus (paromita98/RECONSTRUCTION-OF-GENOME-SCALE-METABOLIC-MODEL): 2,5-dichlorotoluene degradation
Organism: Isoalcanivorax pacificus
4 reactions.

1. rxn04646, EC 1.14.12.26
   H+ + O2 + NADH + Trichlorobenzene A → NAD + 3,4,6-Trichloro-cis-1,2-dihydroxycyclohexa-3,5-diene  (cytosol)
   KEGG R06831; MetaNetX MNXR110576

2. rxn04671, EC 1.14.12.26
   H+ + O2 + NADH + Chlorobenzene → NAD + 3-Chloro-cis-1,2-dihydroxycyclohexa-3,5-diene  (cytosol)
   KEGG R06856; MetaNetX MNXR110595

3. RXN-9853, EC 1.14.12.26
   H+ + O2 + NADH + 1,3-Dichlorobenzene → NAD + (1R,2S)-3,5-dichlorocyclohexa-3,5-diene-1,2-diol  (cytosol)

4. RXN-9878, EC 1.14.12.26
   H+ + O2 + NADH + o-Dichlorobenzene → NAD + (1R,2S)-3,4-dichlorocyclohexa-3,5-diene-1,2-diol  (cytosol)